Pyruvate metabolism in an organism or community that the file does not name
Subsystem of bin21_SPAdes_re-assembly_contigs.fa_assembly.RAST.mdl (vicru93/Community-scale-metabolic-modelling-in-AD), a genome-scale metabolic model of an organism or community that the file does not name. It holds 9 reactions and 11 genes.
The model file names no subsystems; reactions are grouped by the subsystem or pathway that their identifiers have in BiGG, VMH, KEGG or MetaCyc, so a group may be only a fragment of its pathway.

1. Acetyl phosphate phosphohydrolase (rxn00227_c0), EC 3.6.1.7
   H2O + Acetylphosphate => Phosphate + Acetate + H+  (cytosol)
   Genes: bin21_SPAdes_re-assembly_contigs.fa_assembly.RAST.CDS.699 and bin21_SPAdes_re-assembly_contigs.fa_assembly.RAST.CDS.1850 and bin21_SPAdes_re-assembly_contigs.fa_assembly.RAST.CDS.1850_mRNA
   KEGG R00317; MetaNetX MNXR95427

2. Dihydrolipoamide:NAD+ oxidoreductase (rxn01241_c0), EC 1.8.1.4
   NAD + Dihydrolipoamide <=> NADH + H+ + Lipoamide  (cytosol)
   Genes: bin21_SPAdes_re-assembly_contigs.fa_assembly.RAST.CDS.478_mRNA and bin21_SPAdes_re-assembly_contigs.fa_assembly.RAST.CDS.478
   Rhea 33062; KEGG R01698; MetaNetX MNXR100066

3. (R)-S-Lactoylglutathione methylglyoxal-lyase (isomerizing) (rxn01834_c0), EC 4.4.1.5
   (R)-S-Lactoylglutathione <=> GSH + 2-Oxopropanal  (cytosol)
   Genes: bin21_SPAdes_re-assembly_contigs.fa_assembly.RAST.CDS.1221 and bin21_SPAdes_re-assembly_contigs.fa_assembly.RAST.CDS.1221_mRNA
   Rhea 19072; KEGG R02530; MetaNetX MNXR100355

4. acetyl-CoA:glyoxylate C-acetyltransferase (thioester-hydrolysing, carboxymethyl-forming) (rxn00330_c0), EC 2.3.3.9, 4.1.3.2
   H2O + Acetyl-CoA + Glyoxalate => CoA + H+ + L-Malate  (cytosol)
   Rhea 18184, 18182; KEGG R00472; MetaNetX MNXR101347

5. (S)-Malate:(acceptor) oxidoreductase (rxn00935_c0), EC 1.1.5.4
   L-Malate + FAD + H+ => Oxaloacetate + FADH2  (cytosol)
   Rhea 31294; KEGG R01257; MetaNetX MNXR97508

6. oxaloacetate carboxy-lyase (pyruvate-forming) (rxn00162_c0), EC 4.1.1.112, 4.1.1.3, 1.1.1.38, 1.1.1.40
   Oxaloacetate + H+ => CO2 + Pyruvate  (cytosol)
   Genes: bin21_SPAdes_re-assembly_contigs.fa_assembly.RAST.CDS.1966 and bin21_SPAdes_re-assembly_contigs.fa_assembly.RAST.CDS.1966_mRNA
   Rhea 15642, 15644; KEGG R00217; MetaNetX MNXR102097

7. ATP:pyruvate,phosphate phosphotransferase (rxn00151_c0), EC 2.7.9.1
   ATP + Phosphate + Pyruvate => PPi + AMP + Phosphoenolpyruvate + 2 H+  (cytosol)
   Genes: bin21_SPAdes_re-assembly_contigs.fa_assembly.RAST.CDS.1272 and bin21_SPAdes_re-assembly_contigs.fa_assembly.RAST.CDS.1272_mRNA
   Rhea 10759; KEGG R00206; MetaNetX MNXR103107

8. phosphate:oxaloacetate carboxy-lyase (adding phosphate;phosphoenolpyruvate-forming) (rxn00251_c0), EC 4.1.1.31
   H2O + CO2 + Phosphoenolpyruvate => Phosphate + Oxaloacetate + H+  (cytosol)
   Rhea 23075; KEGG R00345; MetaNetX MNXR103096

9. (R)-Lactate:NAD+ oxidoreductase (rxn00500_c0), EC 1.1.1.28
   NADH + Pyruvate + H+ => NAD + D-Lactate  (cytosol)
   Rhea 16371, 16372; KEGG R00704; MetaNetX MNXR101037

Genes: bin21_SPAdes_re-assembly_contigs.fa_assembly.RAST.CDS.1966, bin21_SPAdes_re-assembly_contigs.fa_assembly.RAST.CDS.1966_mRNA, bin21_SPAdes_re-assembly_contigs.fa_assembly.RAST.CDS.1272, bin21_SPAdes_re-assembly_contigs.fa_assembly.RAST.CDS.1272_mRNA, bin21_SPAdes_re-assembly_contigs.fa_assembly.RAST.CDS.699, bin21_SPAdes_re-assembly_contigs.fa_assembly.RAST.CDS.1850, bin21_SPAdes_re-assembly_contigs.fa_assembly.RAST.CDS.1850_mRNA, bin21_SPAdes_re-assembly_contigs.fa_assembly.RAST.CDS.478_mRNA, bin21_SPAdes_re-assembly_contigs.fa_assembly.RAST.CDS.478, bin21_SPAdes_re-assembly_contigs.fa_assembly.RAST.CDS.1221, bin21_SPAdes_re-assembly_contigs.fa_assembly.RAST.CDS.1221_mRNA